199.248 (emmamglass/ProbioticsAndWomensHealth): Valine, leucine and isoleucine biosynthesis
Organism: Campylobacter concisus
16 reactions and 9 genes.
The model file names no subsystems; reactions are grouped by the subsystem or pathway that their identifiers have in BiGG, VMH, KEGG or MetaCyc, so a group may be only a fragment of its pathway.
The model names genes by KEGG entries, such as ccoc:CCON33237_1017. These are probably homologs, not this organism's own genes.

- 2 Pyruvate + H+ → CO2 + (2S)-2-hydroxy-2-methyl-3-oxobutanoate in the cytosol. (S)-2-acetolactate pyruvate-lyase (carboxylating) (EC 2.2.1.6, 4.1.3.18), encoded by ccoc:CCON33237_1017 or cco:CCC13826_0139.
- NADPH + H+ + (2S)-2-hydroxy-2-methyl-3-oxobutanoate ⇌ NADP + (2R)-2,3-dihydroxy-3-methylbutanoate in the cytosol. (R)-2,3-Dihydroxy-3-methylbutanoate:NADP+ oxidoreductase (isomerizing) (EC 1.1.1.86), encoded by ccoc:CCON33237_1327.
- (2R)-2,3-dihydroxy-3-methylbutanoate → H2O + 3-Methyl-2-oxobutanoate in the cytosol. (R)-2,3-Dihydroxy-3-methylbutanoate hydro-lyase (EC 4.2.1.9), encoded by ccoc:CCON33237_1799.
- H2O + Acetyl-CoA + 3-Methyl-2-oxobutanoate → CoA + H+ + 2-Isopropylmalate in the cytosol. 2-Isopropylmalate Synthase (EC 2.3.3.13, 4.1.3.12), encoded by ccoc:CCON33237_0798 or ccoc:CCON33237_1452.
- 2-Isopropylmalate ⇌ 2-Isopropylmaleate + H2O in the cytosol. Isopropylmalate Isomerase (EC 4.2.1.33), encoded by ccoc:CCON33237_1676 or ccoc:CCON33237_1251.
- 3-Isopropylmalate ⇌ H2O + 2-Isopropylmaleate in the cytosol. Isopropylmalate Isomerase (EC 4.2.1.33), encoded by ccoc:CCON33237_1676 or ccoc:CCON33237_1251.
- (2S)-2-hydroxy-2-methyl-3-oxobutanoate ⇌ 2-Oxo-3-hydroxyisovalerate in the cytosol. (S)-2-Acetolactate methylmutase (EC 1.1.1.86, 5.4.99.3), encoded by ccoc:CCON33237_1327.
- NADP + 2,3-Dihydroxy-isovalerate ⇌ NADPH + H+ + 2-Oxo-3-hydroxyisovalerate in the cytosol. (R)-2,3-Dihydroxy-3-methylbutanoate:NADP+ oxidoreductase (EC 1.1.1.86), encoded by ccoc:CCON33237_1327.
- D-Citramalate ⇌ H2O + Citraconate in the cytosol. (R)-2-Methylmalate Hydro-Lyase (EC 4.2.1.35), encoded by ccoc:CCON33237_1676 or ccoc:CCON33237_1251.
- Citraconate + H2O ⇌ D-erythro-3-Methylmalate in the cytosol. 2-methylmaleate hydratase, encoded by ccoc:CCON33237_1676 or ccoc:CCON33237_1251.
- NAD + D-erythro-3-Methylmalate → NADH + CO2 + 2-Oxobutyrate in the cytosol. (2R,3S)-3-methylmalate:NAD+ oxidoreductase (EC 1.1.1.85), encoded by ccoc:CCON33237_1250.
- Pyruvate + H+ + 2-Oxobutyrate ⇌ CO2 + 2-Aceto-2-hydroxybutanoate in the cytosol. Acetolactate Synthase (EC 2.2.1.6), encoded by ccoc:CCON33237_1017 or cco:CCC13826_0139.
- 2-Aceto-2-hydroxybutanoate ⇌ (R)-3-Hydroxy-3-methyl-2-oxopentanoate in the cytosol. (S)-2-Aceto-2-hydroxybutanoate:NADP+ oxidoreductase (isomerizing) (EC 1.1.1.86, 5.4.99.3), encoded by ccoc:CCON33237_1327.
- NADP + 2,3-Dihydroxy-3-methylvalerate ⇌ NADPH + H+ + (R)-3-Hydroxy-3-methyl-2-oxopentanoate in the cytosol. (R)-2,3-Dihydroxy-3-methylpentanoate:NADP+ oxidoreductase (EC 1.1.1.86), encoded by ccoc:CCON33237_1327.
- 2,3-Dihydroxy-3-methylvalerate → H2O + 3MOP in the cytosol. Dihydroxy-Acid Dehydratase (EC 4.2.1.9), encoded by ccoc:CCON33237_1799.
- NAD + 3-Isopropylmalate ⇌ 2-isopropyl-3-oxosuccinate + NADH + H+ in the cytosol. (2R,3S)-3-isopropylmalate:NAD+ oxidoreductase (EC 1.1.1.85), encoded by ccoc:CCON33237_1250.